mouse brain-specific GEM (BaloniLab/iMiceBrain): Fructose and mannose metabolism
Organism: Mus musculus
16 reactions and 21 genes.

- Iinosine-5'-Triphosphate + D-Mannose → H+ + Inosine-5'-Diphosphate + D-Mannose 6-Phosphate in the cytoplasm. Glycolysis / Glyconeogenesis EC:2.7.1.1, encoded by Hk1 or Hk2 or Hk3. KEGG R01327; MetaNetX MNXR105328.
- D-Mannose 6-Phosphate ⇌ D-Fructose 6-Phosphate in the cytoplasm. Mannose-6-phosphate isomerase (EC 5.3.1.8), encoded by Mpi. KEGG R01819; MetaNetX MNXR101382.
- ATP + D-Fructose 6-Phosphate → H+ + ADP + Beta-D-Fructofuranose 2,6-Bisphosphate in the cytoplasm. 6 phosphofructo 2 kinase (EC 2.7.1.105), encoded by Pfkfb4 or Pfkfb1 or Pfkfb3 or Pfkfb2. Rhea 15653; 15654; 15655; 15656; KEGG R02732; MetaNetX MNXR102508.
- H2O + Beta-D-Fructofuranose 2,6-Bisphosphate → Orthophosphate + D-Fructose 6-Phosphate in the cytoplasm. Fructose 2 6 bisphosphate 2 phosphatase (EC 3.1.3.46), encoded by Fbp1 or Pfkfb4 or Pfkfb1 or Pfkfb3 or Pfkfb2 or Fbp2. Rhea 17289; 17290; 17291; 17292; KEGG R02731; MetaNetX MNXR99466.
- Uridine-5'-TrIphosphate + D-Fructose 6-Phosphate → H+ + Uridine Diphosphate + D-Fructose 1,6-Bisphosphate in the cytoplasm. UTP:D-fructose-6-phosphate 1-phosphotransferase EC:2.7.1.11, encoded by Pfkl. MetaNetX MNXR105312.
- ATP + D-Mannose → H+ + ADP + D-Mannose 6-Phosphate in the cytoplasm. Hexokinase (D-mannose:ATP) (EC 2.7.1.1, 2.7.1.7), encoded by Hk1 or Gck or Hk2 or Hk3 or Hkdc1. Rhea 11028; 11029; 11030; 11031; KEGG R01326; MetaNetX MNXR95795.
- Deoxyadenosine Triphosphate + D-Mannose → H+ + Deoxyadenosine Diphosphate + D-Mannose 6-Phosphate in the cytoplasm. Glycolysis / Glyconeogenesis EC:2.7.1.1, encoded by Hk1 or Hk2 or Hk3. KEGG R01330; MetaNetX MNXR105329.
- Deoxyadenosine Triphosphate + D-Fructose → H+ + Deoxyadenosine Diphosphate + D-Fructose 6-Phosphate in the cytoplasm. Glycolysis / Glyconeogenesis EC:2.7.1.1, encoded by Hk1 or Hk2 or Hk3. MetaNetX MNXR105327.
- ATP + D-Fructose → H+ + ADP + D-Fructose 1-Phosphate in the cytoplasm. Ketohexokinase (EC 2.7.1.3), encoded by Khk. Rhea 18145; 18146; 18147; 18148; KEGG R00866; MetaNetX MNXR100936.
- D-Fructose 1-Phosphate ⇌ Dihydroxyacetone Phosphate + D-Glyceraldehyde in the cytoplasm. D Fructose 1 phosphate D glyceraldehyde 3 phosphate lyase (EC 4.1.2.13), encoded by Aldoa or Aldob or Aldoc. Rhea 30851; 30852; 30853; 30854; KEGG R02568; MetaNetX MNXR99460.
- ATP + D-Glyceraldehyde → H+ + ADP + Glyceraldehyde 3-Phosphate in the cytoplasm. Triokinase (EC 2.7.1.28), no gene assigned. Rhea 13941; 13942; 13943; 13944; KEGG R01059; MetaNetX MNXR104940.
- D-Fructose + Iinosine-5'-Triphosphate → H+ + D-Fructose 6-Phosphate + Inosine-5'-Diphosphate in the cytoplasm. Glycolysis / Glyconeogenesis EC:2.7.1.1, encoded by Hk1 or Hk2 or Hk3. MetaNetX MNXR105326.
- NAD+ + D-Sorbitol → H+ + NADH + D-Fructose in the cytoplasm. D sorbitol dehydrogenase  D fructose producing (EC 1.1.1.14, 1.1.1.15), encoded by Sord. Rhea 33031; 33032; 33033; 33034; KEGG R00875; MetaNetX MNXR104283.
- ATP + D-Fructose → H+ + ADP + D-Fructose 6-Phosphate in the cytoplasm. Hexokinase (D-fructose:ATP) (EC 2.7.1.1, 2.7.1.4), encoded by Gck or Hk1 or Hk3 or Hk2 or Hkdc1. KEGG R00867; MetaNetX MNXR100614.
- H+ + NADPH + D-Glucose → NADP+ + D-Sorbitol in the cytoplasm. D sorbitol reductase (EC 1.1.1.19, 1.1.1.2, 1.1.1.21, 1.1.1.72), encoded by Akr7a5 or Akr1a1 or Akr1b1. MetaNetX MNXR104286.
- NAD+ + D-Sorbitol ⇌ H+ + NADH + D-Glucose in the cytoplasm. Aldehyde Reductase (EC 1.1.1.21), no gene assigned. MetaNetX MNXR103511.

Genes: Hk1, Hk2, Hk3, Khk, Sord, Aldoa, Aldob, Aldoc, Akr7a5, Akr1a1, Akr1b1, Gck, Hkdc1, Pfkfb4, Pfkfb1, Pfkfb3, Pfkfb2, Fbp1, Fbp2, Pfkl, Mpi